Pathway: Cobalamin transport and metabolism - Rhodococcus sp. D-6
KEGG pathway rhox04980
Organism: Rhodococcus sp. D-6 (Prokaryotes > Bacteria > Actinomycetota > Rhodococcus)
The steps and any description are KEGG's general ones. This genome's genes are matched to them by orthology.
Class: Organismal Systems > Digestive system

[Interactions and regulation (reference wiring, genes placed by orthology)]
RBB84_04210 [MMAB] activates Cob(II)alamin by binding.
Cobamide coenzyme activates scpA/RBB84_06960 [MUT].
Cobamide coenzyme binds meaB.
meaB binds scpA/RBB84_06960 [MUT].

[Genes]
RBB84_04210: cob(I)yrinic acid a,c-diamide adenosyltransferase [K00798; EC 2.5.1.17]
meaB (RBB84_06970): (GenBank) methylmalonyl Co-A mutase-associated GTPase MeaB [K07588; EC 3.6.5.-]
RBB84_06960: methylmalonyl-CoA mutase family protein [K01847; EC 5.4.99.2]
scpA (RBB84_06965): (GenBank) methylmalonyl-CoA mutase [K01847; EC 5.4.99.2]
metH (RBB84_08085): (GenBank) methionine synthase [K00548; EC 2.1.1.13]
